A KEGG organism pathway
Organism: Phyllostomus discolor (pale spear-nosed bat) (Eukaryotes > Animals > Mammals > Chiroptera) (part 14 of 14)
Derived from the reference map by orthology, which does not show that the pathway is active here.

Other genes on the map:
- NDUFB11 (114504755): NADH dehydrogenase (ubiquinone) 1 beta subcomplex subunit 11 [K11351]
- NDUFA12 (114513572): NADH dehydrogenase (ubiquinone) 1 alpha subcomplex subunit 12 [K11352]
- NDUFA13 (114504070): NADH dehydrogenase (ubiquinone) 1 alpha subcomplex subunit 13 [K11353]
- PDHX (114499365): dihydrolipoamide dehydrogenase-binding protein of pyruvate dehydrogenase complex [K13997]
- PFKFB1 (114504846): 6-phosphofructo-2-kinase/fructose-2, 6-bisphosphatase 1 isoform X1 [K19028; EC 2.7.1.105, 3.1.3.46]
- PFKFB2 (114511831): 6-phosphofructo-2-kinase/fructose-2, 6-bisphosphatase 2 isoform X2 [K19029; EC 2.7.1.105, 3.1.3.46]
- PFKFB4 (114501538): 6-phosphofructo-2-kinase/fructose-2, 6-bisphosphatase 4 isoform X4 [K19030; EC 2.7.1.105, 3.1.3.46]

The pathway described above: Metabolic pathways - Phyllostomus discolor (pale spear-nosed bat)
KEGG pathway pdic01100

Modules complete in this genome:
- Steroid hormone biosynthesis, cholesterol => pregnenolone => progesterone (M00107)
- C21-Steroid hormone biosynthesis, progesterone => cortisol/cortisone (M00109)
- C19/C18-Steroid hormone biosynthesis, pregnenolone => androstenedione => estrone (M00110)
- Serine biosynthesis, glycerate-3P => serine (M00020)
- GABA (gamma-Aminobutyrate) shunt (M00027)
- Thyroid hormone biosynthesis, tyrosine => triiodothyronine/thyroxine (M00043)
- C10-C20 isoprenoid biosynthesis, non-plant eukaryotes (M00367)
- Urea cycle (M00029)
- Methionine degradation (M00035)
- Ubiquinone biosynthesis, eukaryotes, 4-hydroxybenzoate + polyprenyl-PP => ubiquinone (M00128)
- Pyrimidine degradation, uracil => beta-alanine, thymine => 3-aminoisobutanoate (M00046)
- De novo purine biosynthesis, PRPP + glutamine => IMP (M00048)
- Adenine ribonucleotide biosynthesis, IMP => ADP,ATP (M00049)
- Guanine ribonucleotide biosynthesis, IMP => GDP,GTP (M00050)
- Pyrimidine ribonucleotide biosynthesis, UMP => UDP/UTP,CDP/CTP (M00052)
- Inositol phosphate metabolism, PI=> PIP2 => Ins(1,4,5)P3 => Ins(1,3,4,5)P4 (M00130)
- Inositol phosphate metabolism, Ins(1,3,4,5)P4 => Ins(1,3,4)P3 => myo-inositol (M00131)
- Polyamine biosynthesis, arginine => ornithine => putrescine (M00134)
- Lysine degradation, lysine => saccharopine => acetoacetyl-CoA (M00032)
- Deoxyribonucleotide biosynthesis, ADP/GDP/CDP/UDP => dATP/dGTP/dCTP/dUTP (M00053)
- Methionine salvage pathway (M00034)
- Leucine degradation, leucine => acetoacetate + acetyl-CoA (M00036)
- beta-Oxidation, acyl-CoA synthesis (M00086)
- GABA biosynthesis, eukaryotes, putrescine => GABA (M00135)
- C1-unit interconversion, eukaryotes (M00141)
- N-glycan precursor biosynthesis (M00055)
- Glycosaminoglycan biosynthesis, linkage tetrasaccharide (M00057)
- Glycosaminoglycan biosynthesis, chondroitin sulfate backbone (M00058)
- Glycosaminoglycan biosynthesis, heparan sulfate backbone (M00059)
- Cysteine biosynthesis, homocysteine + serine => cysteine (M00338)
- Melatonin biosynthesis, animals, tryptophan => serotonin => melatonin (M00037)
- Tryptophan metabolism, tryptophan => kynurenine => 2-aminomuconate (M00038)
- Catecholamine biosynthesis, tyrosine => dopamine => noradrenaline => adrenaline (M00042)
- Tyrosine degradation, tyrosine => homogentisate (M00044)
- Histidine degradation, histidine => N-formiminoglutamate => glutamate (M00045)
- Creatine pathway (M00047)
- NADH dehydrogenase (ubiquinone) Fe-S protein/flavoprotein complex, mitochondria (M00143)
- NADH dehydrogenase (ubiquinone) 1 beta subcomplex (M00147)
- Succinate dehydrogenase (ubiquinone) (M00148)
- Citrate cycle, first carbon oxidation, oxaloacetate => 2-oxoglutarate (M00010)
- Citrate cycle, second carbon oxidation, 2-oxoglutarate => oxaloacetate (M00011)
- Glycolysis, core module involving three-carbon compounds (M00002)
- Gluconeogenesis, oxaloacetate => fructose-6P (M00003)
- Pentose phosphate pathway (Pentose phosphate cycle) (M00004)
- PRPP biosynthesis, ribose-5P => PRPP (M00005)
- Pentose phosphate pathway, oxidative phase, glucose-6P => ribulose-5P (M00006)
- Glycolysis (Embden-Meyerhof pathway), glucose => pyruvate (M00001)
- Glutathione biosynthesis, glutamate => glutathione (M00118)
- Fatty acid elongation in endoplasmic reticulum (M00415)
- Pentose phosphate pathway, non-oxidative phase, fructose-6P => ribose-5P (M00007)
- Citrate cycle (TCA cycle, Krebs cycle) (M00009)
- Cholecalciferol biosynthesis (M00103)
- Conjugated bile acid biosynthesis, cholate => taurocholate/glycocholate (M00106)
- Glucuronate pathway (uronate pathway) (M00014)
- Proline biosynthesis, glutamate => proline (M00015)
- Coenzyme A biosynthesis, pantothenate => CoA (M00120)
- C5 isoprenoid biosynthesis, mevalonate pathway (M00095)
- Acylglycerol degradation (M00098)
- Sphingosine biosynthesis (M00099)
- Sphingosine degradation (M00100)
- Cholesterol biosynthesis, FPP => cholesterol (M00101)
- Propanoyl-CoA metabolism, propanoyl-CoA => succinyl-CoA (M00741)
- Cytochrome bc1 complex respiratory unit (M00151)
- Cytochrome bc1 complex (M00152)
- UDP-Glc biosynthesis, Glc => UDP-Glc (M00549)
- Betaine biosynthesis, choline => betaine (M00555)
- Glycine cleavage system (M00621)
- Galactose degradation, Leloir pathway, galactose => alpha-D-glucose-1P (M00632)
- UDP-Gal biosynthesis, Gal => UDP-Gal (M00554)
- Sulfoglycolipids biosynthesis, ceramide/1-alkyl-2-acylglycerol => sulfatide/seminolipid (M00067)
- Glycosphingolipid biosynthesis, globo-series, LacCer => Gb4Cer (M00068)
- Glycosphingolipid biosynthesis, ganglio series, LacCer => GT3 (M00069)
- Glycosphingolipid biosynthesis, lacto-series, LacCer => Lc4Cer (M00070)
- Glycosphingolipid biosynthesis, neolacto-series, LacCer => nLc4Cer (M00071)
- N-glycosylation by oligosaccharyltransferase (M00072)
- N-glycan precursor trimming (M00073)
- N-glycan biosynthesis, complex type (M00075)
- Dermatan sulfate degradation (M00076)
- Chondroitin sulfate degradation (M00077)
- F-type ATPase, eukaryotes (M00158)
- V-type ATPase, eukaryotes (M00160)
- Heparan sulfate degradation (M00078)
- Keratan sulfate degradation (M00079)
- Fatty acid biosynthesis, initiation (M00082)
- Fatty acid biosynthesis, elongation (M00083)
- Pyruvate oxidation, pyruvate => acetyl-CoA (M00307)
- Fatty acid elongation in mitochondria (M00085)
- beta-Oxidation (M00087)
- Triacylglycerol biosynthesis (M00089)
- Phosphatidylcholine (PC) biosynthesis, choline => PC (M00090)
- Phosphatidylcholine (PC) biosynthesis, PE => PC (M00091)
- Phosphatidylethanolamine (PE) biosynthesis, ethanolamine => PE (M00092)
- Ceramide biosynthesis (M00094)
- beta-Oxidation, peroxisome, VLCFA (M00861)
- Fatty acid biosynthesis in mitochondria, animals (M00873)
- Heme biosynthesis, animals and fungi, glycine => heme (M00868)
- Tetrahydrobiopterin biosynthesis, GTP => BH4 (M00842)
- Arginine biosynthesis, ornithine => arginine (M00844)
- Glycogen degradation, glycogen => glucose-6P (M00855)
- Glycogen biosynthesis, glucose-1P => glycogen/starch (M00854)
- Lipoic acid biosynthesis, eukaryotes, octanoyl-ACP => dihydrolipoyl-H (M00882)
- Molybdenum cofactor biosynthesis, GTP => molybdenum cofactor (M00880)
- UDP-GlcNAc biosynthesis, eukaryotes, Fru-6P => UDP-GlcNAc (M00892)
- O-glycan biosynthesis, mannose type (core M3) (M00872)
- beta-Oxidation, peroxisome, tri/dihydroxycholestanoyl-CoA => choloyl/chenodeoxycholoyl-CoA (M00862)
- Pyrimidine deoxyribonucleotide biosynthesis, UDP => dTTP (M00938)
- Proline degradation, proline => glutamate (M00970)
- Proline metabolism (M00972)
- Guanine ribonucleotide degradation, GMP => Urate (M00959)
- CMP-Neu5Ac/Neu5Gc biosynthesis, animals, UDP-GlcNAc => CMP-Neu5Ac => CMP-Neu5Gc (M00955)
- Betaine metabolism, animals, betaine => glycine (M00974)
- Adenine ribonucleotide degradation, AMP => Urate (M00958)
- NAD biosynthesis, tryptophan => quinolinate => NAD (M00912)
- GDP-L-Fuc biosynthesis, GDP-Man => GDP-L-Fuc (M01016)
- GPI-anchor remodeling (M00983)
- UDP-GlcNAc biosynthesis, GlcNAc => UDP-GlcNAc (M01003)
- GDP-Man biosynthesis, Man => GDP-Man (M01015)
- GDP-L-Fuc biosynthesis, L-Fuc => GDP-L-Fuc (M01001)
- GDP-Man biosynthesis, Fru-6P => GDP-Man (M01000)
- C19-Steroid hormone biosynthesis, pregnenolone => testosterone => dihydrotestosterone (M00976)
